3-hydroxypropanoate cycle in Isoalcanivorax pacificus
Subsystem of Alcanivorax-pacificus (paromita98/RECONSTRUCTION-OF-GENOME-SCALE-METABOLIC-MODEL), a genome-scale metabolic model of Isoalcanivorax pacificus. It holds 14 reactions and 16 genes.

1. carbonate hydro-lyase (carbon-dioxide-forming) (rxn00102_c0), EC 4.2.1.1
   H+ + H2CO3 <=> H2O + CO2  (cytosol)
   Genes: NZ_CP004387_1_247595_248206

2. succinyl-CoA:malate CoA-transferase (rxn00286_c0), EC 2.8.3.22
   L-Malate + Succinyl-CoA <=> Succinate + Malyl-CoA  (cytosol)
   Genes: NZ_CP004387_1_906951_905758

3. Succinyl-CoA:citramalate CoA-transferase (rxn01734_c0), EC 2.8.3.22
   H+ + Succinyl-CoA + Itaconate <=> Succinate + Itaconyl-CoA  (cytosol)
   Genes: NZ_CP004387_1_906951_905758

4. Succinyl-CoA:citramalate CoA-transferase (rxn02121_c0), EC 2.8.3.22
   H+ + Succinyl-CoA + Citramalate <=> Succinate + Citramalyl-CoA  (cytosol)
   Genes: NZ_CP004387_1_906951_905758

5. Succinyl-CoA:citramalate CoA-transferase (rxn02258_c0), EC 2.8.3.22
   H+ + Succinyl-CoA + S-Citramalate <=> L-Citramalyl-CoA + Succinate  (cytosol)
   Genes: NZ_CP004387_1_906951_905758

6. 3-oxopropanoate:NADP+ oxidoreductase (CoA-malonylating) (rxn00532_c0), EC 1.2.1.18
   NADP + CoA + 3-Oxopropanoate <=> H+ + NADPH + Malonyl-CoA  (cytosol)
   Genes: NZ_CP004387_1_2840663_2839191

7. 3-Hydroxypropionyl-CoA hydro-lyase (rxn02181_c0), EC 4.2.1.17
   3-Hydroxypropanoyl-CoA <=> H2O + Acrylyl-CoA  (cytosol)
   Genes: NZ_CP004387_1_2463094_2461097 or NZ_CP004387_1_2848754_2850901

8. propanoyl-CoA:NADP+ 2-oxidoreductase (rxn00668_c0), EC 1.3.1.84
   NADPH + Acrylyl-CoA => NADP + Propionyl-CoA  (cytosol)
   Genes: NZ_CP004387_1_2171156_2170200

9. Propanoyl-CoA:carbon-dioxide ligase (ADP-forming) (rxn01355_c0), EC 6.4.1.3
   ATP + H2CO3 + Propionyl-CoA => Phosphate + H+ + ADP + D-methylmalonyl-CoA  (cytosol)
   Genes: NZ_CP004387_1_1924425_1922467 and (NZ_CP004387_1_1926837_1925233 or NZ_CP004387_1_2286497_2287969)

10. Acetyl-CoA carbon-dioxide ligase (rxn05321_c0), EC 2.1.3.15
   Acetyl-CoA + carboxybiotin => Malonyl-CoA + BIOT  (cytosol)
   Genes: NZ_CP004387_1_1837628_1838485 and NZ_CP004387_1_2725155_2724217

11. butanoyl-CoA:carbon-dioxide ligase (ADP-forming) (rxn14157_c0), EC 6.4.1.3
   4 H+ + ATP + H2CO3 + Butyryl-CoA => Phosphate + ADP + Ethylmalonyl-CoA  (cytosol)
   Genes: NZ_CP004387_1_1924425_1922467 and (NZ_CP004387_1_1926837_1925233 or NZ_CP004387_1_2286497_2287969)

12. 3-hydroxypropionate:NADP+ oxidoreductase (rxn16149_c0), EC 1.1.1.298
   H+ + NADPH + 3-Oxopropanoate => NADP + Hydracrylic acid  (cytosol)
   Genes: NZ_CP004387_1_919701_920288

13. biotin-carboxyl-carrier-protein:carbon-dioxide ligase (ADP-forming) (rxn06672_c0), EC 6.3.4.14
   ATP + H2CO3 + Holo-[carboxylase] => Phosphate + H+ + ADP + Carboxybiotin-carboxyl-carrier protein  (cytosol)
   Genes: NZ_CP004387_1_1924425_1922467 or NZ_CP004387_1_2290042_2291898 or NZ_CP004387_1_2768702_2765130 or NZ_CP004387_1_3155045_3156382 or NZ_CP004387_1_580532_584122

14. Acetyl-CoA:carbon-dioxide ligase (ADP-forming) (rxn06673_c0), EC 2.1.3.15
   Acetyl-CoA + Carboxybiotin-carboxyl-carrier protein => Malonyl-CoA + Holo-[carboxylase]  (cytosol)
   Genes: NZ_CP004387_1_1837628_1838485 and NZ_CP004387_1_2725155_2724217

Genes: NZ_CP004387_1_247595_248206, NZ_CP004387_1_906951_905758, NZ_CP004387_1_2840663_2839191, NZ_CP004387_1_2171156_2170200, NZ_CP004387_1_1924425_1922467, NZ_CP004387_1_1926837_1925233, NZ_CP004387_1_2286497_2287969, NZ_CP004387_1_2463094_2461097, NZ_CP004387_1_2848754_2850901, NZ_CP004387_1_1837628_1838485, NZ_CP004387_1_2725155_2724217, NZ_CP004387_1_2290042_2291898, NZ_CP004387_1_2768702_2765130, NZ_CP004387_1_3155045_3156382, NZ_CP004387_1_580532_584122, NZ_CP004387_1_919701_920288